AGORA2 Escherichia coli P0301867 5: Transport, periplasmatic (part 3 of 6)
Organism: Escherichia coli P0301867 5
1140 reactions.

- Cu2+ [extracellular space] <=> Cu2+ [periplasm]. Cu2+ diffusion extracellular to periplasm, no gene assigned.
- ATP [cytosol] + Cu2+ [periplasm] + Water [cytosol] => ADP [cytosol] + Cu2+ [cytosol] + proton [cytosol] + hydrogenphosphate [cytosol]. Copper transport via ABC system, periplasmatic, no gene assigned.
- ATP [cytosol] + Cu2+ [cytosol] + Water [cytosol] => ADP [cytosol] + Cu2+ [periplasm] + proton [cytosol] + hydrogenphosphate [cytosol]. Copper export via ATPase, periplasmatic, no gene assigned.
- cerivastatin-M1-glucuronide [extracellular space] <=> cerivastatin-M1-glucuronide [periplasm]. cerivastatin-M1-glucuronide diffusion extracellular to periplasm, no gene assigned.
- cerivastatin-M1-glucuronide [periplasm] + proton [periplasm] => cerivastatin-M1-glucuronide [cytosol] + proton [cytosol]. Glucuronate transport in via proton symport cerivastatin-M1-glucuronide, periplasmatic, no gene assigned.
- cerivastatin-M23-glucuronide [extracellular space] <=> cerivastatin-M23-glucuronide [periplasm]. cerivastatin-M23-glucuronide diffusion extracellular to periplasm, no gene assigned.
- cerivastatin-M23-glucuronide [periplasm] + proton [periplasm] => cerivastatin-M23-glucuronide [cytosol] + proton [cytosol]. Glucuronate transport in via proton symport cerivastatin-M23-glucuronide, periplasmatic, no gene assigned.
- Cyanate [extracellular space] <=> Cyanate [periplasm]. Cyanate diffusion extracellular to periplasm, no gene assigned.
- Cyanate [periplasm] + proton [periplasm] => Cyanate [cytosol] + proton [cytosol]. Cyanate transport via proton symport, periplasmatic, no gene assigned.
- Cytidine [extracellular space] <=> Cytidine [periplasm]. Cytidine diffusion extracellular to periplasm, no gene assigned.
- Cytidine [periplasm] + proton [periplasm] => Cytidine [cytosol] + proton [cytosol]. cytidine transport in via proton symport, periplasmatic, no gene assigned.
- Cytidine [periplasm] + Sodium [periplasm] => Cytidine [cytosol] + Sodium [cytosol]. Cytidine Transport in via Sodium Symport, periplasmatic, no gene assigned.
- Clonazepam [extracellular space] <=> Clonazepam [periplasm]. Clonazepam diffusion extracellular to periplasm, no gene assigned.
- Deaminated Amiodarone Glucuronide (M14) [extracellular space] <=> Deaminated Amiodarone Glucuronide (M14) [periplasm]. Deaminated Amiodarone Glucuronide (M14) diffusion extracellular to periplasm, no gene assigned.
- Deaminated Amiodarone Glucuronide (M14) [periplasm] + proton [periplasm] => Deaminated Amiodarone Glucuronide (M14) [cytosol] + proton [cytosol]. Glucuronate transport in via proton symport Deaminated Amiodarone Glucuronide (M14), periplasmatic, no gene assigned.
- Deaminated Amiodarone (M5) [cytosol] => Deaminated Amiodarone (M5) [periplasm]. beta-glucuronidase reaction product export Deaminated Amiodarone (M5), periplasmatic, no gene assigned.
- Deaminated Amiodarone (M5) [extracellular space] <=> Deaminated Amiodarone (M5) [periplasm]. Deaminated Amiodarone (M5) diffusion extracellular to periplasm, no gene assigned.
- 2-deoxyadenosine [extracellular space] <=> 2-deoxyadenosine [periplasm]. 2-deoxyadenosine diffusion extracellular to periplasm, no gene assigned.
- 2-deoxyadenosine [periplasm] + proton [periplasm] <=> 2-deoxyadenosine [cytosol] + proton [cytosol]. deoxyadenosine transport in via proton symport reversible, periplasmatic, no gene assigned.
- Diclofenac Acyl Glucuronide [extracellular space] <=> Diclofenac Acyl Glucuronide [periplasm]. Diclofenac Acyl Glucuronide diffusion extracellular to periplasm, no gene assigned.
- Diclofenac Acyl Glucuronide [periplasm] + proton [periplasm] => Diclofenac Acyl Glucuronide [cytosol] + proton [cytosol]. Glucuronate transport in via proton symport Diclofenac Acyl Glucuronide, periplasmatic, no gene assigned.
- Diclofenac [cytosol] => Diclofenac [periplasm]. beta-glucuronidase reaction product export Diclofenac, periplasmatic, no gene assigned.
- Diclofenac [extracellular space] <=> Diclofenac [periplasm]. Diclofenac diffusion extracellular to periplasm, no gene assigned.
- Deoxycytidine [extracellular space] <=> Deoxycytidine [periplasm]. Deoxycytidine diffusion extracellular to periplasm, no gene assigned.
- Deoxycytidine [periplasm] + proton [periplasm] <=> Deoxycytidine [cytosol] + proton [cytosol]. deoxycytidine transport in via proton symport reversible, periplasmatic, no gene assigned.
- Di-N-Desethylamiodarone Glucuronide Conjugate (DDEA_Glc) [extracellular space] <=> Di-N-Desethylamiodarone Glucuronide Conjugate (DDEA_Glc) [periplasm]. Di-N-Desethylamiodarone Glucuronide Conjugate (DDEA_Glc)  diffusion extracellular to periplasm, no gene assigned.
- Di-N-Desethylamiodarone Glucuronide Conjugate (DDEA_Glc) [periplasm] + proton [periplasm] => Di-N-Desethylamiodarone Glucuronide Conjugate (DDEA_Glc) [cytosol] + proton [cytosol]. Glucuronate transport in via proton symport Di-N-Desethylamiodarone Glucuronide Conjugate (DDEA_Glc), periplasmatic, no gene assigned.
- Di-N-Desethylamiodarone (DDEA) [cytosol] => Di-N-Desethylamiodarone (DDEA) [periplasm]. beta-glucuronidase reaction product export Di-N-Desethylamiodarone (DDEA), periplasmatic, no gene assigned.
- Di-N-Desethylamiodarone (DDEA) [extracellular space] <=> Di-N-Desethylamiodarone (DDEA) [periplasm]. Di-N-Desethylamiodarone (DDEA)  diffusion extracellular to periplasm, no gene assigned.
- Desmethylastemozole Glucuronide [extracellular space] <=> Desmethylastemozole Glucuronide [periplasm]. Desmethylastemozole Glucuronide diffusion extracellular to periplasm, no gene assigned.
- Desmethylastemozole Glucuronide [periplasm] + proton [periplasm] => Desmethylastemozole Glucuronide [cytosol] + proton [cytosol]. Glucuronate transport in via proton symport Desmethylastemozole Glucuronide, periplasmatic, no gene assigned.
- Desmethylastemizole [cytosol] => Desmethylastemizole [periplasm]. beta-glucuronidase reaction product export Desmethylastemizole, periplasmatic, no gene assigned.
- Desmethylastemizole [extracellular space] <=> Desmethylastemizole [periplasm]. Desmethylastemizole diffusion extracellular to periplasm, no gene assigned.
- Gemcitabine [extracellular space] <=> Gemcitabine [periplasm]. Gemcitabine diffusion extracellular to periplasm, no gene assigned.
- Gemcitabine + Water + proton => 2,2-Difluorodeoxyuridine + Ammonium in the periplasm. Cytidine Deaminase (Gemcitabine), periplasmatic, no gene assigned.
- 2,2-Difluorodeoxyuridine [extracellular space] <=> 2,2-Difluorodeoxyuridine [periplasm]. 2,2-Difluorodeoxyuridine diffusion extracellular to periplasm, no gene assigned.
- Deoxyguanosine [extracellular space] <=> Deoxyguanosine [periplasm]. Deoxyguanosine diffusion extracellular to periplasm, no gene assigned.
- Deoxyguanosine [periplasm] + proton [periplasm] => Deoxyguanosine [cytosol] + proton [cytosol]. deoxyguanosine transport in via proton symport, periplasmatic, no gene assigned.
- 2,3-dihydroxicinnamic acid [extracellular space] <=> 2,3-dihydroxicinnamic acid [periplasm]. 2,3-dihydroxicinnamic acid diffusion extracellular to periplasm, no gene assigned.
- 2,3-dihydroxicinnamic acid [periplasm] + proton [periplasm] <=> 2,3-dihydroxicinnamic acid [cytosol] + proton [cytosol]. 2,3-dihydroxicinnamic acid transport in via proton symport reversible, periplasmatic, no gene assigned.
- 3-(2,3-Dihydroxyphenyl)propanoate [extracellular space] <=> 3-(2,3-Dihydroxyphenyl)propanoate [periplasm]. 3-(2,3-Dihydroxyphenyl)propanoate diffusion extracellular to periplasm, no gene assigned.
- 3-(2,3-Dihydroxyphenyl)propanoate [periplasm] + proton [periplasm] <=> 3-(2,3-Dihydroxyphenyl)propanoate [cytosol] + proton [cytosol]. 3-(2,3-Dihydroxyphenyl)propanoate transport in via proton symport reversible, periplasmatic, no gene assigned.
- Digoxin 16-Glucuronide [extracellular space] <=> Digoxin 16-Glucuronide [periplasm]. Digoxin 16-Glucuronide diffusion extracellular to periplasm, no gene assigned.
- Digoxin 16-Glucuronide [periplasm] + proton [periplasm] => Digoxin 16-Glucuronide [cytosol] + proton [cytosol]. Glucuronate transport in via proton symport Digoxin 16-Glucuronide, periplasmatic, no gene assigned.
- Digoxin [cytosol] => Digoxin [periplasm]. beta-glucuronidase reaction product export Digoxin, periplasmatic, no gene assigned.
- Digoxin [extracellular space] <=> Digoxin [periplasm]. Digoxin diffusion extracellular to periplasm, no gene assigned.
- Deoxyinosine [extracellular space] <=> Deoxyinosine [periplasm]. Deoxyinosine diffusion extracellular to periplasm, no gene assigned.
- Deoxyinosine [periplasm] + proton [periplasm] => Deoxyinosine [cytosol] + proton [cytosol]. deoxyinosine transport in via proton symport, periplasmatic, no gene assigned.
- Deleobuvir Glucuronide [extracellular space] <=> Deleobuvir Glucuronide [periplasm]. Deleobuvir Glucuronide diffusion extracellular to periplasm, no gene assigned.
- Deleobuvir Glucuronide [periplasm] + proton [periplasm] => Deleobuvir Glucuronide [cytosol] + proton [cytosol]. Glucuronate transport in via proton symport Deleobuvir Glucuronide, periplasmatic, no gene assigned.
- Deleobuvir [cytosol] => Deleobuvir [periplasm]. beta-glucuronidase reaction product export Deleobuvir, periplasmatic, no gene assigned.
- Deleobuvir [extracellular space] <=> Deleobuvir [periplasm]. Deleobuvir diffusion extracellular to periplasm, no gene assigned.
- Dimethylamine [extracellular space] <=> Dimethylamine [periplasm]. Dimethylamine diffusion extracellular to periplasm, no gene assigned.
- Dimethylamine [periplasm] + proton [periplasm] <=> Dimethylamine [cytosol] + proton [cytosol]. Dimethylamine transport via proton symport, reversible, periplasmatic, no gene assigned.
- Dimethyl sulfoxide [extracellular space] <=> Dimethyl sulfoxide [periplasm]. Dimethyl sulfoxide diffusion extracellular to periplasm, no gene assigned.
- Dimethyl sulfide [extracellular space] <=> Dimethyl sulfide [periplasm]. Dimethyl sulfide diffusion extracellular to periplasm, no gene assigned.
- 5-O-Desmethyl Donepezil [cytosol] => 5-O-Desmethyl Donepezil [periplasm]. beta-glucuronidase reaction product export 5-O-Desmethyl Donepezil, periplasmatic, no gene assigned.
- 5-O-Desmethyl Donepezil [extracellular space] <=> 5-O-Desmethyl Donepezil [periplasm]. 5-O-Desmethyl Donepezil diffusion extracellular to periplasm, no gene assigned.
- 6-O-Desmethyldonepezil [cytosol] => 6-O-Desmethyldonepezil [periplasm]. beta-glucuronidase reaction product export 6-O-Desmethyldonepezil, periplasmatic, no gene assigned.
- 6-O-Desmethyldonepezil [extracellular space] <=> 6-O-Desmethyldonepezil [periplasm]. 6-O-Desmethyldonepezil diffusion extracellular to periplasm, no gene assigned.
- Donepezil Metabolite M11 [extracellular space] <=> Donepezil Metabolite M11 [periplasm]. Donepezil Metabolite M11 diffusion extracellular to periplasm, no gene assigned.
- Donepezil Metabolite M11 [periplasm] + proton [periplasm] => Donepezil Metabolite M11 [cytosol] + proton [cytosol]. Glucuronate transport in via proton symport Donepezil Metabolite M11, periplasmatic, no gene assigned.
- Donepezil Metabolite M12 [extracellular space] <=> Donepezil Metabolite M12 [periplasm]. Donepezil Metabolite M12 diffusion extracellular to periplasm, no gene assigned.
- Donepezil Metabolite M12 [periplasm] + proton [periplasm] => Donepezil Metabolite M12 [cytosol] + proton [cytosol]. Glucuronate transport in via proton symport Donepezil Metabolite M12, periplasmatic, no gene assigned.
- Donepezil Metabolite M13 [extracellular space] <=> Donepezil Metabolite M13 [periplasm]. Donepezil Metabolite M13 diffusion extracellular to periplasm, no gene assigned.
- Donepezil Metabolite M13 [periplasm] + proton [periplasm] => Donepezil Metabolite M13 [cytosol] + proton [cytosol]. Glucuronate transport in via proton symport Donepezil Metabolite M13, periplasmatic, no gene assigned.
- Donepezil Metabolite M14 [extracellular space] <=> Donepezil Metabolite M14 [periplasm]. Donepezil Metabolite M14 diffusion extracellular to periplasm, no gene assigned.
- Donepezil Metabolite M14 [periplasm] + proton [periplasm] => Donepezil Metabolite M14 [cytosol] + proton [cytosol]. Glucuronate transport in via proton symport Donepezil Metabolite M14, periplasmatic, no gene assigned.
- Donepezil Metabolite M9 [cytosol] => Donepezil Metabolite M9 [periplasm]. beta-glucuronidase reaction product export Donepezil Metabolite M9, periplasmatic, no gene assigned.
- Donepezil Metabolite M9 [extracellular space] <=> Donepezil Metabolite M9 [periplasm]. Donepezil Metabolite M9 diffusion extracellular to periplasm, no gene assigned.
- Etravarine Dihydroxylated Glucuronide [extracellular space] <=> Etravarine Dihydroxylated Glucuronide [periplasm]. Etravarine Dihydroxylated Glucuronide diffusion extracellular to periplasm, no gene assigned.
- Etravarine Dihydroxylated Glucuronide [periplasm] + proton [periplasm] => Etravarine Dihydroxylated Glucuronide [cytosol] + proton [cytosol]. Glucuronate transport in via proton symport Etravarine Dihydroxylated Glucuronide, periplasmatic, no gene assigned.
- Etravarine Dihydroxylated (M4, M5, M6) [cytosol] => Etravarine Dihydroxylated (M4, M5, M6) [periplasm]. beta-glucuronidase reaction product export Etravarine Dihydroxylated (M4  M5  M6), periplasmatic, no gene assigned.
- Etravarine Dihydroxylated (M4, M5, M6) [extracellular space] <=> Etravarine Dihydroxylated (M4, M5, M6) [periplasm]. Etravarine Dihydroxylated (M4, M5, M6) diffusion extracellular to periplasm, no gene assigned.
- Dihydroxyvoriconazole Glucuronide [extracellular space] <=> Dihydroxyvoriconazole Glucuronide [periplasm]. Dihydroxyvoriconazole Glucuronide diffusion extracellular to periplasm, no gene assigned.
- Dihydroxyvoriconazole Glucuronide [periplasm] + proton [periplasm] => Dihydroxyvoriconazole Glucuronide [cytosol] + proton [cytosol]. Glucuronate transport in via proton symport Dihydroxyvoriconazole Glucuronide, periplasmatic, no gene assigned.
- Dihydroxyvoriconazole [cytosol] => Dihydroxyvoriconazole [periplasm]. beta-glucuronidase reaction product export Dihydroxyvoriconazole, periplasmatic, no gene assigned.
- Dihydroxyvoriconazole [extracellular space] <=> Dihydroxyvoriconazole [periplasm]. Dihydroxyvoriconazole diffusion extracellular to periplasm, no gene assigned.
- 2-deoxy-D-ribose [extracellular space] <=> 2-deoxy-D-ribose [periplasm]. 2-deoxy-D-ribose diffusion extracellular to periplasm, no gene assigned.
- ATP [cytosol] + 2-deoxy-D-ribose [periplasm] + Water [cytosol] => ADP [cytosol] + 2-deoxy-D-ribose [cytosol] + proton [cytosol] + hydrogenphosphate [cytosol]. Deoxyribose transport via ABC system, periplasmatic, no gene assigned.
- Deoxyuridine [extracellular space] <=> Deoxyuridine [periplasm]. Deoxyuridine diffusion extracellular to periplasm, no gene assigned.
- Deoxyuridine [periplasm] + proton [periplasm] => Deoxyuridine [cytosol] + proton [cytosol]. deoxyuridine transport in via proton symport, periplasmatic, no gene assigned.
- Dextrorphan O-Glucuronide [extracellular space] <=> Dextrorphan O-Glucuronide [periplasm]. Dextrorphan O-Glucuronide diffusion extracellular to periplasm, no gene assigned.
- Dextrorphan O-Glucuronide [periplasm] + proton [periplasm] => Dextrorphan O-Glucuronide [cytosol] + proton [cytosol]. Glucuronate transport in via proton symport Dextrorphan O-Glucuronide, periplasmatic, no gene assigned.
- Dextrorphan [cytosol] => Dextrorphan [periplasm]. beta-glucuronidase reaction product export Dextrorphan, periplasmatic, no gene assigned.
- Dextrorphan [extracellular space] <=> Dextrorphan [periplasm]. Dextrorphan diffusion extracellular to periplasm, no gene assigned.
- Efavirenz Glucuronide [extracellular space] <=> Efavirenz Glucuronide [periplasm]. Efavirenz Glucuronide diffusion extracellular to periplasm, no gene assigned.
- Efavirenz Glucuronide [periplasm] + proton [periplasm] => Efavirenz Glucuronide [cytosol] + proton [cytosol]. Glucuronate transport in via proton symport Efavirenz Glucuronide, periplasmatic, no gene assigned.
- Efavirenz [cytosol] => Efavirenz [periplasm]. beta-glucuronidase reaction product export Efavirenz, periplasmatic, no gene assigned.
- Efavirenz [extracellular space] <=> Efavirenz [periplasm]. Efavirenz diffusion extracellular to periplasm, no gene assigned.
- Eltrombopag Glucuronide (M2) [extracellular space] <=> Eltrombopag Glucuronide (M2) [periplasm]. Eltrombopag Glucuronide (M2) diffusion extracellular to periplasm, no gene assigned.
- Eltrombopag Glucuronide (M2) [periplasm] + proton [periplasm] => Eltrombopag Glucuronide (M2) [cytosol] + proton [cytosol]. Glucuronate transport in via proton symport Eltrombopag Glucuronide (M2), periplasmatic, no gene assigned.
- Eltrombopag M3 (Glucuronide Conjugate) [extracellular space] <=> Eltrombopag M3 (Glucuronide Conjugate) [periplasm]. Eltrombopag M3 (Glucuronide Conjugate) diffusion extracellular to periplasm, no gene assigned.
- Eltrombopag M3 (Glucuronide Conjugate) [periplasm] + proton [periplasm] => Eltrombopag M3 (Glucuronide Conjugate) [cytosol] + proton [cytosol]. Glucuronate transport in via proton symport Eltrombopag M3 (Glucuronide Conjugate), periplasmatic, no gene assigned.
- Eltrombopag M4 (Glucuronide Conjugate) [extracellular space] <=> Eltrombopag M4 (Glucuronide Conjugate) [periplasm]. Eltrombopag M4 (Glucuronide Conjugate) diffusion extracellular to periplasm, no gene assigned.
- Eltrombopag M4 (Glucuronide Conjugate) [periplasm] + proton [periplasm] => Eltrombopag M4 (Glucuronide Conjugate) [cytosol] + proton [cytosol]. Glucuronate transport in via proton symport Eltrombopag M4 (Glucuronide Conjugate), periplasmatic, no gene assigned.
- Eltrombopag [cytosol] => Eltrombopag [periplasm]. beta-glucuronidase reaction product export Eltrombopag, periplasmatic, no gene assigned.
- Eltrombopag [extracellular space] <=> Eltrombopag [periplasm]. Eltrombopag diffusion extracellular to periplasm, no gene assigned.
- 17beta-estradiol 3-glucosiduronic acid [extracellular space] <=> 17beta-estradiol 3-glucosiduronic acid [periplasm]. 17beta-estradiol 3-glucosiduronic acid diffusion extracellular to periplasm, no gene assigned.
- 17beta-estradiol 3-glucosiduronic acid [periplasm] + proton [periplasm] => 17beta-estradiol 3-glucosiduronic acid [cytosol] + proton [cytosol]. Glucuronate transport in via proton symport estradiol-17-glucuronide, periplasmatic, no gene assigned.
- Estradiol c [cytosol] => Estradiol c [periplasm]. beta-glucuronidase reaction product export estradiol, periplasmatic, no gene assigned.
- Estradiol c [extracellular space] <=> Estradiol c [periplasm]. estradiol diffusion extracellular to periplasm, no gene assigned.
- 16-Glucuronide-estriol [extracellular space] <=> 16-Glucuronide-estriol [periplasm]. 16-Glucuronide-estriol diffusion extracellular to periplasm, no gene assigned.
- 16-Glucuronide-estriol [periplasm] + proton [periplasm] => 16-Glucuronide-estriol [cytosol] + proton [cytosol]. Glucuronate transport in via proton symport estriol-16-glucuronide, periplasmatic, no gene assigned.
- Estriol c [cytosol] => Estriol c [periplasm]. beta-glucuronidase reaction product export estriol, periplasmatic, no gene assigned.
- Estriol c [extracellular space] <=> Estriol c [periplasm]. estriol diffusion extracellular to periplasm, no gene assigned.
- estrone 3-glucosiduronic acid [extracellular space] <=> estrone 3-glucosiduronic acid [periplasm]. estrone 3-glucosiduronic acid diffusion extracellular to periplasm, no gene assigned.
- estrone 3-glucosiduronic acid [periplasm] + proton [periplasm] => estrone 3-glucosiduronic acid [cytosol] + proton [cytosol]. Glucuronate transport in via proton symport Estrone-3-glucuronide, periplasmatic, no gene assigned.
- Estrone cytosol [extracellular space] <=> Estrone cytosol [periplasm]. estrone diffusion extracellular to periplasm, no gene assigned.
- Estrone cytosol [cytosol] => Estrone cytosol [periplasm]. beta-glucuronidase reaction product export estrone, periplasmatic, no gene assigned.
- Ethanolamine [extracellular space] <=> Ethanolamine [periplasm]. etha[c] diffusion extracellular to periplasm, no gene assigned.
- Ethanolamine [periplasm] + proton [periplasm] => Ethanolamine [cytosol] + proton [cytosol]. Ethanolamine transport in via proton symport, periplasmatic, no gene assigned.
- ethanesulfonate [extracellular space] <=> ethanesulfonate [periplasm]. ethanesulfonate diffusion extracellular to periplasm, no gene assigned.
- ATP [cytosol] + ethanesulfonate [periplasm] + Water [cytosol] => ADP [cytosol] + ethanesulfonate [cytosol] + proton [cytosol] + hydrogenphosphate [cytosol]. ethanesulfonate transport via ABC system, periplasmatic, no gene assigned.
- Ethanol [extracellular space] <=> Ethanol [periplasm]. ethanol diffusion extracellular to periplasm, no gene assigned.
- Ethanol [periplasm] + proton [periplasm] <=> Ethanol [cytosol] + proton [cytosol]. ethanol reversible transport via proton symport, periplasmatic, no gene assigned.
- Ezetimibe Glucuronide [extracellular space] <=> Ezetimibe Glucuronide [periplasm]. Ezetimibe Glucuronide diffusion extracellular to periplasm, no gene assigned.
- Ezetimibe Glucuronide [periplasm] + proton [periplasm] => Ezetimibe Glucuronide [cytosol] + proton [cytosol]. Glucuronate transport in via proton symport Ezetimibe Glucuronide, periplasmatic, no gene assigned.
- Ezetimibe [cytosol] => Ezetimibe [periplasm]. beta-glucuronidase reaction product export Ezetimibe, periplasmatic, no gene assigned.
- Ezetimibe [extracellular space] <=> Ezetimibe [periplasm]. Ezetimibe diffusion extracellular to periplasm, no gene assigned.
- formaldehyde [extracellular space] <=> formaldehyde [periplasm]. formaldehyde diffusion extracellular to periplasm, no gene assigned.
- formaldehyde [periplasm] <=> formaldehyde [cytosol]. Free Diffusion, periplasmatic, no gene assigned.
- 5-Fluorocytosine [extracellular space] <=> 5-Fluorocytosine [periplasm]. 5-Fluorocytosine diffusion extracellular to periplasm, no gene assigned.
- 5-Fluorocytosine [periplasm] <=> 5-Fluorocytosine [cytosol]. 5-fluorocytosine transport via Faciliated Diffusion, periplasmatic, no gene assigned.
- Fe2+ [extracellular space] <=> Fe2+ [periplasm]. Fe2+ diffusion extracellular to periplasm, no gene assigned.
- ATP [cytosol] + Fe2+ [periplasm] + Water [cytosol] => ADP [cytosol] + Fe2+ [cytosol] + proton [cytosol] + hydrogenphosphate [cytosol]. iron (II) transport via ABC system, periplasmatic, no gene assigned.
- Fe3+ [extracellular space] <=> Fe3+ [periplasm]. Fe3+ diffusion extracellular to periplasm, no gene assigned.
- ATP [cytosol] + Fe3+ [periplasm] + Water [cytosol] => ADP [cytosol] + Fe3+ [cytosol] + proton [cytosol] + hydrogenphosphate [cytosol]. iron (III) transport via ABC system, periplasmatic (EC 3.6.3.30), no gene assigned.
- Fe3+ [periplasm] => Fe3+ [cytosol]. iron III transport, periplasmatic, no gene assigned.
- Ferrichrome [extracellular space] <=> Ferrichrome [periplasm]. Ferrichrome diffusion extracellular to periplasm, no gene assigned.
- ATP [cytosol] + Ferrichrome [periplasm] + Water [cytosol] => ADP [cytosol] + Ferrichrome [cytosol] + proton [cytosol] + hydrogenphosphate [cytosol]. Ferrichrome transport via ABC module, periplasmatic (EC 3.6.3.34), no gene assigned.
- Folate [cytosol] => Folate [periplasm]. Folate secretion, periplasmatic, no gene assigned.
- Folate [extracellular space] <=> Folate [periplasm]. Folate diffusion extracellular to periplasm, no gene assigned.
- Formate [extracellular space] <=> Formate [periplasm]. Formate diffusion extracellular to periplasm, no gene assigned.
- Formate [periplasm] + proton [periplasm] <=> Formate [cytosol] + proton [cytosol]. formate transport in via proton symport, periplasmatic, no gene assigned.
- D-Fructuronate [extracellular space] <=> D-Fructuronate [periplasm]. D-Fructuronate diffusion extracellular to periplasm, no gene assigned.
- D-Fructuronate [periplasm] + proton [periplasm] <=> D-Fructuronate [cytosol] + proton [cytosol]. D-fructuronate transport via proton symport, reversible, periplasmatic, no gene assigned.
- D-Fructose [extracellular space] <=> D-Fructose [periplasm]. D-Fructose diffusion extracellular to periplasm, no gene assigned.
- D-Fructose [periplasm] + Phosphoenolpyruvate [cytosol] => D-Fructose 1-phosphate [cytosol] + Pyruvate [cytosol]. D-fructose transport via PEP:Pyr PTS, periplasmatic, no gene assigned.
- L-Fucose 1-phosphate [extracellular space] <=> L-Fucose 1-phosphate [periplasm]. L-Fucose 1-phosphate diffusion extracellular to periplasm, no gene assigned.
- L-Fucose 1-phosphate [periplasm] + 2 hydrogenphosphate [cytosol] <=> L-Fucose 1-phosphate [cytosol] + 2 hydrogenphosphate [periplasm]. Fucose 1-phosphate transport via phosphate antiport, periplasmatic, no gene assigned.
- Fumarate [extracellular space] <=> Fumarate [periplasm]. Fumarate diffusion extracellular to periplasm, no gene assigned.
- Fumarate [periplasm] + 2 proton [periplasm] => Fumarate [cytosol] + 2 proton [cytosol]. Fumarate transport via proton symport (2 H), periplasmatic, no gene assigned.
- Fumarate [cytosol] <=> Fumarate [periplasm]. Fumarate transport via diffusion, periplasmatic, no gene assigned.
- Fumarate [periplasm] + proton [periplasm] => Fumarate [cytosol] + proton [cytosol]. fumarate irreversible transport via symport, periplasmatic, no gene assigned.
- fluvstatin-glucuronide [extracellular space] <=> fluvstatin-glucuronide [periplasm]. fluvstatin-glucuronide diffusion extracellular to periplasm, no gene assigned.
- fluvstatin-glucuronide [periplasm] + proton [periplasm] => fluvstatin-glucuronide [cytosol] + proton [cytosol]. Glucuronate transport in via proton symport fluvstatin-glucuronide, periplasmatic, no gene assigned.
- des-isopropyl-dihydro-fluvastatin-tetranor-glucuronide [extracellular space] <=> des-isopropyl-dihydro-fluvastatin-tetranor-glucuronide [periplasm]. des-isopropyl-dihydro-fluvastatin-tetranor-glucuronide diffusion extracellular to periplasm, no gene assigned.
- des-isopropyl-dihydro-fluvastatin-tetranor-glucuronide [periplasm] + proton [periplasm] => des-isopropyl-dihydro-fluvastatin-tetranor-glucuronide [cytosol] + proton [cytosol]. Glucuronate transport in via proton symport des-isopropyl-dihydro-fluvastatin-tetranor-glucuronide, periplasmatic, no gene assigned.
- des-isopropyl-dihydro-fluvastatin-tetranor [cytosol] => des-isopropyl-dihydro-fluvastatin-tetranor [periplasm]. beta-glucuronidase reaction product export des-isopropyl-dihydro-fluvastatin-tetranor, periplasmatic, no gene assigned.
- des-isopropyl-dihydro-fluvastatin-tetranor [extracellular space] <=> des-isopropyl-dihydro-fluvastatin-tetranor [periplasm]. des-isopropyl-dihydro-fluvastatin-tetranor diffusion extracellular to periplasm, no gene assigned.
- fluvastatin [cytosol] => fluvastatin [periplasm]. beta-glucuronidase reaction product export fluvastatin, periplasmatic, no gene assigned.
- fluvastatin [extracellular space] <=> fluvastatin [periplasm]. fluvastatin diffusion extracellular to periplasm, no gene assigned.
- D-Glucose 6-phosphate [extracellular space] <=> D-Glucose 6-phosphate [periplasm]. D-Glucose 6-phosphate diffusion extracellular to periplasm, no gene assigned.
- D-Glucose 6-phosphate [periplasm] + 2 hydrogenphosphate [cytosol] => D-Glucose 6-phosphate [cytosol] + 2 hydrogenphosphate [periplasm]. Glucose-6-phosphate transport via phosphate antiport, periplasmatic, no gene assigned.
- D-Galactonate [extracellular space] <=> D-Galactonate [periplasm]. D-Galactonate diffusion extracellular to periplasm, no gene assigned.
- D-Galactonate [periplasm] + proton [periplasm] <=> D-Galactonate [cytosol] + proton [cytosol]. D-galactonate transport via proton symport, reversible, periplasmatic, no gene assigned.
- D-Galactarate [extracellular space] <=> D-Galactarate [periplasm]. D-Galactarate diffusion extracellular to periplasm, no gene assigned.
- D-Galactarate [periplasm] + proton [periplasm] <=> D-Galactarate [cytosol] + proton [cytosol]. galactarate transport in via proton symport, periplasmatic, no gene assigned.
- galactitol [extracellular space] <=> galactitol [periplasm]. galactitol diffusion extracellular to periplasm, no gene assigned.
- galactitol [periplasm] + Phosphoenolpyruvate [cytosol] => Galactitol 1-phosphate [cytosol] + Pyruvate [cytosol]. Galactitol transport via PEP:Pyr PTS, periplasmatic, no gene assigned.
- D-Galacturonate [cytosol] + proton [cytosol] <=> D-Galacturonate [periplasm] + proton [periplasm]. galacturonate transport in via proton symport, periplasmatic, no gene assigned.
- D-Galacturonate [extracellular space] <=> D-Galacturonate [periplasm]. D-Galacturonate diffusion extracellular to periplasm, no gene assigned.
- D-Galactose [extracellular space] <=> D-Galactose [periplasm]. D-Galactose diffusion extracellular to periplasm, no gene assigned.
- ATP [cytosol] + D-Galactose [periplasm] + Water [cytosol] => ADP [cytosol] + D-Galactose [cytosol] + proton [cytosol] + hydrogenphosphate [cytosol]. D-galactose transport via ABC system, periplasmatic (EC 3.6.3.17), no gene assigned.
- D-Galactose [periplasm] <=> D-Galactose [cytosol]. Galactose Transport (Uniport), periplasmatic, no gene assigned.
- D-Galactose [periplasm] + 2 proton [periplasm] => D-Galactose [cytosol] + 2 proton [cytosol]. D-Galactose Transport via Proton Symport, periplasmatic, no gene assigned.
- D-Glucosamine [extracellular space] <=> D-Glucosamine [periplasm]. D-Glucosamine diffusion extracellular to periplasm, no gene assigned.
- D-Glucosamine [periplasm] + Phosphoenolpyruvate [cytosol] => D-Glucosamine 6-phosphate [cytosol] + Pyruvate [cytosol]. D-glucosamine transport via PEP:Pyr PTS, periplasmatic, no gene assigned.
- gamma-butyrobetaine [cytosol] => gamma-butyrobetaine [periplasm]. gamma-butyrobetaine transport, periplasmatic, no gene assigned.
- glucuronide-conjugate of 3-methoxy-acetaminophen [extracellular space] <=> glucuronide-conjugate of 3-methoxy-acetaminophen [periplasm]. glucuronide-conjugate of 3-methoxy-acetaminophen diffusion extracellular to periplasm, no gene assigned.
- glucuronide-conjugate of 3-methoxy-acetaminophen [periplasm] + proton [periplasm] => glucuronide-conjugate of 3-methoxy-acetaminophen [cytosol] + proton [cytosol]. Glucuronate transport in via proton symport glucuronide-conjugate of 3-methoxy-acetaminophen, periplasmatic, no gene assigned.
- D-gluconate [extracellular space] <=> D-gluconate [periplasm]. D-gluconate diffusion extracellular to periplasm, no gene assigned.
- D-gluconate [periplasm] + proton [periplasm] <=> D-gluconate [cytosol] + proton [cytosol]. D-gluconate transport via proton symport, reversible, periplasmatic, no gene assigned.
- D-glucarate(2-) [extracellular space] <=> D-glucarate(2-) [periplasm]. D-glucarate(2-) diffusion extracellular to periplasm, no gene assigned.
- D-glucarate(2-) [periplasm] + proton [periplasm] <=> D-glucarate(2-) [cytosol] + proton [cytosol]. glucarate transport in via proton symport, periplasmatic, no gene assigned.
- D-glucuronate [extracellular space] <=> D-glucuronate [periplasm]. D-glucuronate diffusion extracellular to periplasm, no gene assigned.
- D-glucuronate [periplasm] + proton [periplasm] <=> D-glucuronate [cytosol] + proton [cytosol]. glucuronate transport in via proton symport, periplasmatic, no gene assigned.
- D-glucose [extracellular space] <=> D-glucose [periplasm]. D-glucose diffusion extracellular to periplasm, no gene assigned.
- ATP [cytosol] + D-glucose [periplasm] + Water [cytosol] => ADP [cytosol] + D-glucose [cytosol] + proton [cytosol] + hydrogenphosphate [cytosol]. D-glucose transport via ABC system, periplasmatic (EC 3.6.3.17), no gene assigned.
- D-glucose [periplasm] + Phosphoenolpyruvate [cytosol] => D-Glucose 6-phosphate [cytosol] + Pyruvate [cytosol]. D-glucose transport via PEP:Pyr PTS, periplasmatic, no gene assigned.
- D-glucose [periplasm] + proton [periplasm] => D-glucose [cytosol] + proton [cytosol]. D-glucose transport in via proton symport, periplasmatic, no gene assigned.
- L-glutamine [extracellular space] <=> L-glutamine [periplasm]. L-glutamine diffusion extracellular to periplasm, no gene assigned.
- ATP [cytosol] + L-glutamine [periplasm] + Water [cytosol] => ADP [cytosol] + L-glutamine [cytosol] + proton [cytosol] + hydrogenphosphate [cytosol]. L-glutamine transport via ABC system, periplasmatic (EC 3.6.3.21), no gene assigned.
- L-glutamine [periplasm] + proton [periplasm] <=> L-glutamine [cytosol] + proton [cytosol]. L-glutamine reversible transport via proton symport, periplasmatic, no gene assigned.
- Galantamine Glucuronide [extracellular space] <=> Galantamine Glucuronide [periplasm]. Galantamine Glucuronide diffusion extracellular to periplasm, no gene assigned.
- Galantamine Glucuronide [periplasm] + proton [periplasm] => Galantamine Glucuronide [cytosol] + proton [cytosol]. Glucuronate transport in via proton symport Galantamine Glucuronide, periplasmatic, no gene assigned.
- Galantamine [cytosol] => Galantamine [periplasm]. beta-glucuronidase reaction product export Galantamine, periplasmatic, no gene assigned.
- Galantamine [extracellular space] <=> Galantamine [periplasm]. Galantamine diffusion extracellular to periplasm, no gene assigned.
- L-glutamate [extracellular space] <=> L-glutamate [periplasm]. L-glutamate diffusion extracellular to periplasm, no gene assigned.
- ATP [cytosol] + L-glutamate [periplasm] + Water [cytosol] => ADP [cytosol] + L-glutamate [cytosol] + proton [cytosol] + hydrogenphosphate [cytosol]. L-glutamate transport via ABC system, periplasmatic (EC 3.6.3.21), no gene assigned.
- L-glutamate [periplasm] + proton [periplasm] => L-glutamate [cytosol] + proton [cytosol]. L-glutamate transport in via proton symport, periplasmatic, no gene assigned.
- L-glutamate [periplasm] + Sodium [periplasm] => L-glutamate [cytosol] + Sodium [cytosol]. Major Facilitator (Mfs) Tcdb:2.A.18.6.3, periplasmatic, no gene assigned.
- Glycyl-L-asparagine [extracellular space] <=> Glycyl-L-asparagine [periplasm]. Glycyl-L-asparagine diffusion extracellular to periplasm, no gene assigned.
- ATP [cytosol] + Glycyl-L-asparagine [periplasm] + Water [cytosol] => ADP [cytosol] + Glycyl-L-asparagine [cytosol] + proton [cytosol] + hydrogenphosphate [cytosol]. Glycyl-L-asparagine transport via ABC system, periplasmatic, no gene assigned.